# De Novo Triacylglycerol Biosynthesis TG(a-25:0/16:0/22:0) (SMP0038891, PW039795)

Organism: Homo sapiens
Category: Metabolic

## Description
A triglyceride (TG, triacylglycerol, TAG, or triacylglyceride) is an ester derived from glycerol and three fatty acids. Triglycerides are the main constituents of body fat in humans and other animals, as well as vegetable fat. They are also present in the blood to enable the bidirectional transference of adipose fat and blood glucose from the liver, and are a major component of human skin oils. (Wikipedia) De novo biosynthesis of triglycerides is also known as the phosphatidic acid pathway, and it is mainly associated with the liver and adipose tissue. All membrane-localized enzymes are coloured dark green in the image. First, dihydroxyacetone phosphate (or glycerone phosphate) from glycolysis is used by the cytosolic enzyme glycerol-3-phosphate dehydrogenase [NAD(+)] to synthesize sn-glycerol 3-phosphate. Second, the mitochondrial outer membrane enzyme glycerol-3-phosphate acyltransferase esterifies an acyl-group to the sn-1 position of sn-glycerol 3-phosphate to form 1-acyl-sn-glycerol 3-phosphate (lysophosphatidic acid or LPA). The next three steps are localized to the endoplasmic reticulum membrane. The enzyme 1-acyl-sn-glycerol-3-phosphate acyltransferase converts LPA into phosphatidic acid (1,2-diacyl-sn-glycerol 3-phosphate) by esterifying an acyl-group to the sn-2 position of the glycerol backbone. Next, magnesium-dependent phosphatidate phosphatase catalyzes the conversion of phosphatidic acid into diacylglycerol. Last, the enzyme diacylglycerol O-acyltransferase synthesizes triacylglycerol from diacylglycerol and a fatty acyl-CoA.

## Reactions and transport
1. NADH + Dihydroxyacetone phosphate + Hydrogen Ion => NAD + Glycerol 3-phosphate; enzyme: Glycerol-3-phosphate dehydrogenase [NAD(+)], cytoplasmic (GPD1)
2. Anteisopentacosanoyl-CoA + Glycerol 3-phosphate => Coenzyme A + LPA(a-25:0/0:0); enzyme: Glycerol-3-phosphate acyltransferase 1, mitochondrial (GPAM)
3. LPA(a-25:0/0:0) + Palmityl-CoA => Coenzyme A + PA(a-25:0/16:0); enzyme: 1-acyl-sn-glycerol-3-phosphate acyltransferase alpha (AGPAT1)
4. PA(a-25:0/16:0) + Water => DG(a-25:0/16:0/0:0) + Phosphate; enzyme: Phosphatidate phosphatase LPIN1 (LPIN1)
5. DG(a-25:0/16:0/0:0) + Docosanoyl-CoA => Coenzyme A + TG(a-25:0/16:0/22:0); enzyme: Diacylglycerol O-acyltransferase 1 (DGAT1)

## Linked pathways
Glycolysis via Dihydroxyacetone phosphate

## Proteins
Glycerol-3-phosphate acyltransferase 1, mitochondrial (GPAM, Q9HCL2); Glycerol-3-phosphate dehydrogenase [NAD(+)], cytoplasmic (GPD1, P21695); 1-acyl-sn-glycerol-3-phosphate acyltransferase alpha (AGPAT1, Q99943); Diacylglycerol O-acyltransferase 1 (DGAT1, O75907); Phosphatidate phosphatase LPIN1 (LPIN1, Q14693)

## Metabolites
Anteisopentacosanoyl-CoA; Coenzyme A; DG(a-25:0/16:0/0:0); Dihydroxyacetone phosphate; Docosanoyl-CoA; Glycerol 3-phosphate; Hydrogen Ion; LPA(a-25:0/0:0); NAD; NADH; PA(a-25:0/16:0); Palmityl-CoA; Phosphate; TG(a-25:0/16:0/22:0); Water

## References
PMID 18238778, PMID 21873652, PMID 16214399, PMID 8944226, PMID 24549054, PMID 7772607, PMID 14702039, PMID 17974005